One subsystem of Lactobacillus plantarum strain LY-78 (Tjmoutinho/Lactobacillus), a genome-scale metabolic model of Lactiplantibacillus plantarum: 8 reactions and 9 genes.
The model file names no subsystems; reactions are grouped by the subsystem or pathway that their identifiers have in BiGG, VMH, KEGG or MetaCyc, so a group may be only a fragment of its pathway.

reaction | equation | compartment | EC | gene rule | PMID
Nicotinamide amidohydrolase | H2O + Nicotinamide → NH3 + Niacin | cytosol | 3.5.1.19, 3.5.1.4 | 1590_._293_._peg_._2758 | -
Nicotinate D-ribonucleotide:diphosphate phosphoribosyltransferase | PPi + Nicotinate ribonucleotide ⇌ PRPP + Niacin | cytosol | 2.4.2.11 | 1590_._293_._peg_._1406 or 1590_._293_._peg_._2623 | -
Nicotinate-nucleotide:pyrophosphate phosphoribosyltransferase (carboxylating) | H+ + PRPP + Quinolinate → CO2 + PPi + Nicotinate ribonucleotide | cytosol | 2.4.2.19 | 1590_._293_._peg_._966 | -
ATP:nicotinamide-nucleotide adenylyltransferase | ATP + Nicotinate ribonucleotide ⇌ PPi + Deamido-NAD | cytosol | 2.7.7.1, 2.7.7.18 | 1590_._293_._peg_._701 or 1590_._293_._peg_._701 | -
deamido-NAD+:ammonia ligase (AMP-forming) | ATP + NH3 + Deamido-NAD → NAD + PPi + AMP + 2 H+ | cytosol | 6.3.1.5, 6.3.5.1 | 1590_._293_._peg_._1405 | -
ATP:N-ribosylnicotinamide 5'-phosphotransferase | ATP + N-Ribosylnicotinamide ⇌ ADP + H+ + Nicotinamide ribonucleotide | cytosol | 2.7.1.22 | 1590_._293_._peg_._1211 or 1590_._293_._peg_._258 | -
ATP:nicotinamide-nucleotide adenylyltransferase | ATP + Nicotinamide ribonucleotide ⇌ NAD + PPi | cytosol | 2.7.7.1, 2.7.7.18 | 1590_._293_._peg_._701 | -
ATP:NAD+ 2'-phosphotransferase | ATP + NAD ⇌ NADP + ADP + H+ | cytosol | 2.7.1.23 | 1590_._293_._peg_._30 | -

Genes: 1590_._293_._peg_._966, 1590_._293_._peg_._2758, 1590_._293_._peg_._701, 1590_._293_._peg_._1406, 1590_._293_._peg_._2623, 1590_._293_._peg_._1211, 1590_._293_._peg_._258, 1590_._293_._peg_._30, 1590_._293_._peg_._1405

Subsystem: Nicotinate and nicotinamide metabolism